A KEGG organism pathway
Organism: Rickettsia rickettsii Sheila Smith (Prokaryotes > Bacteria > Alphaproteobacteria > Rickettsia)
Projected from a reference pathway through KEGG orthologs, so not all of it need apply to this organism.

[Reaction sequence 1 (genes listed for only part of it)]
1) Chorismate <=> 4-Hydroxybenzoate. Reaction R01302. No gene is listed for this step.
2) 4-Hydroxybenzoate + all-trans-Polyprenyl diphosphate <=> 4-Hydroxy-3-polyprenylbenzoate. all-trans-Polyprenyl diphosphate + 4-Hydroxybenzoate <=> 4-Hydroxy-3-polyprenylbenzoate + Diphosphate (R05000, EC 2.5.1.39). Catalysed by 4-hydroxybenzoate polyprenyltransferase: ubiA (A1G_05825).
3) 4-Hydroxy-3-polyprenylbenzoate <=> 2-Polyprenylphenol. 2-Polyprenylphenol + CO2 <=> 4-Hydroxy-3-polyprenylbenzoate (R04985, EC 4.1.1.98). Catalysed by 4-hydroxy-3-polyprenylbenzoate decarboxylase: A1G_06980; flavin prenyltransferase: A1G_04515.
4) 2-Polyprenylphenol <=> 2-Polyprenyl-6-hydroxyphenol. Reaction R08768. No gene is listed for this step.
5) 2-Polyprenyl-6-hydroxyphenol <=> 2-Polyprenyl-6-methoxyphenol. 2-Polyprenyl-6-hydroxyphenol + S-Adenosyl-L-methionine <=> 2-Polyprenyl-6-methoxyphenol + S-Adenosyl-L-homocysteine (R08769, EC 2.1.1.222). Catalysed by 2-polyprenyl-6-hydroxyphenyl methylase / 3-demethylubiquinone-9 3-methyltransferase: A1G_05300.
6) 2-Polyprenyl-6-methoxyphenol <=> 2-Methoxy-6-all-trans-polyprenyl-1,4-benzoquinol. 2-Polyprenyl-6-methoxyphenol + Oxygen <=> 2-Methoxy-6-all-trans-polyprenyl-1,4-benzoquinol + H2O (R12658, EC 1.14.13.-). Catalysed by 2-octaprenyl-6-methoxyphenol hydroxylase: A1G_04705.
7) 2-Methoxy-6-all-trans-polyprenyl-1,4-benzoquinol <=> 5-Methoxy-2-methyl-3-(all-trans-polyprenyl)benzene-1,4-diol. S-Adenosyl-L-methionine + 2-Methoxy-6-all-trans-polyprenyl-1,4-benzoquinol <=> S-Adenosyl-L-homocysteine + 5-Methoxy-2-methyl-3-(all-trans-polyprenyl)benzene-1,4-diol (R09737, EC 2.1.1.201). Catalysed by demethylmenaquinone methyltransferase / 2-methoxy-6-polyprenyl-1,4-benzoquinol methylase: ubiE (A1G_05735).
8) 5-Methoxy-2-methyl-3-(all-trans-polyprenyl)benzene-1,4-diol <=> 3-Demethylubiquinol. 5-Methoxy-2-methyl-3-(all-trans-polyprenyl)benzene-1,4-diol + Reduced acceptor + Oxygen <=> 3-Demethylubiquinol + Acceptor + H2O (R12067, EC 1.14.99.60). Catalysed by 3-demethoxyubiquinol 3-hydroxylase: A1G_01365.
9) 3-Demethylubiquinol <=> Ubiquinol. S-Adenosyl-L-methionine + 3-Demethylubiquinol <=> S-Adenosyl-L-homocysteine + Ubiquinol (R12657, EC 2.1.1.64). Catalysed by 2-polyprenyl-6-hydroxyphenyl methylase / 3-demethylubiquinone-9 3-methyltransferase: A1G_05300.

[Reaction sequence 2 (genes listed for only part of it)]
1) L-Aspartate <=> 4-Phospho-L-aspartate. ATP + L-Aspartate <=> ADP + 4-Phospho-L-aspartate (R00480, EC 2.7.2.4). Catalysed by aspartate kinase: A1G_06400.
2) 4-Phospho-L-aspartate <=> L-Aspartate 4-semialdehyde. L-Aspartate 4-semialdehyde + Orthophosphate + NADP+ <=> 4-Phospho-L-aspartate + NADPH + H+ (R02291, EC 1.2.1.11). Catalysed by aspartate-semialdehyde dehydrogenase: A1G_02440.
3) L-Aspartate 4-semialdehyde <=> (2S,4S)-4-Hydroxy-2,3,4,5-tetrahydrodipicolinate. L-Aspartate 4-semialdehyde + Pyruvate <=> (2S,4S)-4-Hydroxy-2,3,4,5-tetrahydrodipicolinate + H2O (R10147, EC 4.3.3.7). Catalysed by 4-hydroxy-tetrahydrodipicolinate synthase: A1G_03345.
4) (2S,4S)-4-Hydroxy-2,3,4,5-tetrahydrodipicolinate <=> 2,3,4,5-Tetrahydrodipicolinate. 2,3,4,5-Tetrahydrodipicolinate + NAD+ + H2O <=> (2S,4S)-4-Hydroxy-2,3,4,5-tetrahydrodipicolinate + NADH + H+ (R04198, EC 1.17.1.8). Catalysed by 4-hydroxy-tetrahydrodipicolinate reductase: A1G_01080. Alternatively: 2,3,4,5-Tetrahydrodipicolinate + NADP+ + H2O <=> (2S,4S)-4-Hydroxy-2,3,4,5-tetrahydrodipicolinate + NADPH + H+ (R04199, EC 1.17.1.8). Catalysed by 4-hydroxy-tetrahydrodipicolinate reductase: A1G_01080.
5) 2,3,4,5-Tetrahydrodipicolinate <=> LL-2,6-Diaminoheptanedioate. Reaction R07613. No gene is listed for this step.
6) LL-2,6-Diaminoheptanedioate <=> meso-2,6-Diaminoheptanedioate (R02735, EC 5.1.1.7). Catalysed by diaminopimelate epimerase: dapF (A1G_03270).
7) meso-2,6-Diaminoheptanedioate <=> L-Lysine. Reaction R00451. No gene is listed for this step.

[Reaction sequence 3 (genes listed for only part of it)]
1) L-Glutamate <=> L-Glutamyl-tRNA(Glu). tRNA(Glu) + L-Glutamate + ATP <=> L-Glutamyl-tRNA(Glu) + Diphosphate + AMP (R05578, EC 6.1.1.17). Catalysed by glutamyl-tRNA synthetase: gltX (A1G_02535), gltX (A1G_05305).
2) L-Glutamyl-tRNA(Glu) <=> (S)-4-Amino-5-oxopentanoate. Reaction R04109. No gene is listed for this step.
3) (S)-4-Amino-5-oxopentanoate <=> 5-Aminolevulinate. Reaction R02272. No gene is listed for this step.
4) 5-Aminolevulinate <=> Porphobilinogen. 2 5-Aminolevulinate <=> Porphobilinogen + 2 H2O (R00036, EC 4.2.1.24). Catalysed by porphobilinogen synthase: A1G_04490.
5) Porphobilinogen <=> Hydroxymethylbilane. 4 Porphobilinogen + H2O <=> Hydroxymethylbilane + 4 Ammonia (R00084, EC 2.5.1.61). Catalysed by hydroxymethylbilane synthase: hemC (A1G_04275).
6) Hydroxymethylbilane <=> Uroporphyrinogen III. Reaction R03165. No gene is listed for this step.
7) Uroporphyrinogen III <=> Coproporphyrinogen III. Uroporphyrinogen III <=> Coproporphyrinogen III + 4 CO2 (R03197, EC 4.1.1.37). Catalysed by uroporphyrinogen decarboxylase: hemE (A1G_07520).
8) Coproporphyrinogen III <=> Protoporphyrinogen IX. Coproporphyrinogen III + Oxygen <=> Protoporphyrinogen IX + 2 CO2 + 2 H2O (R03220, EC 1.3.3.3). Catalysed by coproporphyrinogen III oxidase: A1G_07495.
9) Protoporphyrinogen IX => Protoporphyrin. Protoporphyrinogen IX + 3 Acceptor <=> Protoporphyrin + 3 Reduced acceptor (R12605, EC 1.3.99.-). Catalysed by protoporphyrinogen IX oxidase: A1G_07510.
10) Protoporphyrin <=> Heme. Protoporphyrin + Fe2+ <=> Heme + 2 H+ (R00310, EC 4.98.1.1). Catalysed by protoporphyrin/coproporphyrin ferrochelatase: hemH (A1G_07515).

[Reaction sequence 4 (genes listed for only part of it)]
1) Acetyl-CoA + Oxaloacetate <=> Citrate. Citrate + CoA <=> Acetyl-CoA + H2O + Oxaloacetate (R00351, EC 2.3.3.1). Catalysed by citrate synthase: gltA (A1G_07170).
2) Citrate <=> cis-Aconitate. Citrate <=> cis-Aconitate + H2O (R01325, EC 4.2.1.3). Catalysed by aconitate hydratase: A1G_06750.
3) cis-Aconitate <=> Isocitrate. Isocitrate <=> cis-Aconitate + H2O (R01900, EC 4.2.1.3). Catalysed by aconitate hydratase: A1G_06750.
4) Isocitrate <=> Glyoxylate. Reaction R00479. No gene is listed for this step.
5) Acetyl-CoA + Glyoxylate => (S)-Malate. Reaction R00472 or R00473 then R10612. No gene is listed for this step.
6) (S)-Malate <=> Oxaloacetate. (S)-Malate + NAD+ <=> Oxaloacetate + NADH + H+ (R00342, EC 1.1.1.37). Catalysed by malate dehydrogenase: A1G_02950.

[Further reactions]
  trans-Anhydromevalonate 5-phosphate <=> Isopentenyl phosphate. trans-Anhydromevalonate 5-phosphate <=> Isopentenyl phosphate + CO2 (R12895, EC 4.1.1.126). Catalysed by flavin prenyltransferase: A1G_04515.
  Isopentenyl diphosphate <=> Dimethylallyl diphosphate (R01123, EC 5.3.3.2). Catalysed by isopentenyl-diphosphate Delta-isomerase: A1G_04195.
  3-Methyl-2-oxobutanoic acid <=> L-Valine. L-Valine + 2-Oxoglutarate <=> 3-Methyl-2-oxobutanoic acid + L-Glutamate (R01214, EC 2.6.1.42). Catalysed by branched-chain amino acid aminotransferase: A1G_03340.
  (S)-3-Methyl-2-oxopentanoic acid <=> L-Isoleucine. L-Isoleucine + 2-Oxoglutarate <=> (S)-3-Methyl-2-oxopentanoic acid + L-Glutamate (R02199, EC 2.6.1.42). Catalysed by branched-chain amino acid aminotransferase: A1G_03340.
  Glycine <=> L-Serine. 5,10-Methylenetetrahydrofolate + Glycine + H2O <=> Tetrahydrofolate + L-Serine (R00945, EC 2.1.2.1). Catalysed by glycine hydroxymethyltransferase: glyA (A1G_06305).
  Glycine <=> Ammonia. Glycine + Tetrahydrofolate + NAD+ <=> 5,10-Methylenetetrahydrofolate + Ammonia + CO2 + NADH + H+ (R01221, EC 1.4.1.27). Catalysed by dihydrolipoyl dehydrogenase: A1G_04340, A1G_06780.
  Demethylmenaquinol <=> Menaquinol. Demethylmenaquinol + S-Adenosyl-L-methionine <=> Menaquinol + S-Adenosyl-L-homocysteine (R09736, EC 2.1.1.163). Catalysed by demethylmenaquinone methyltransferase / 2-methoxy-6-polyprenyl-1,4-benzoquinol methylase: ubiE.
  D-Mannose 6-phosphate <=> D-Mannose 1-phosphate (R01818, EC 5.4.2.8). Catalysed by phosphomannomutase: A1G_03735.
  D-Mannose 1-phosphate <=> GDP-mannose. GTP + D-Mannose 1-phosphate <=> Diphosphate + GDP-mannose (R00885, EC 2.7.7.13). Catalysed by mannose-1-phosphate guanylyltransferase: A1G_05745.
  Glycine <=> 5-Aminolevulinate. Succinyl-CoA + Glycine <=> 5-Aminolevulinate + CoA + CO2 (R00830, EC 2.3.1.37). Catalysed by 5-aminolevulinate synthase: A1G_07150.
  Anthraniloyl-CoA <=> 2-Methylquinolin-4-ol. Anthraniloyl-CoA + 2 Malonyl-CoA <=> 2-Methylquinolin-4-ol + 3 CO2 + 3 CoA (R12049, EC 2.3.1.-). Catalysed by acyl carrier protein: acpP (A1G_06505).
  Ammonia <=> L-Glutamine. ATP + L-Glutamate + Ammonia <=> ADP + Orthophosphate + L-Glutamine (R00253, EC 6.3.1.2). Catalysed by glutamine synthetase: A1G_03805.
  dTDP-4-dehydro-beta-L-rhamnose <=> dTDP-L-rhamnose. dTDP-L-rhamnose + NADP+ <=> dTDP-4-dehydro-beta-L-rhamnose + NADPH + H+ (R02777, EC 1.1.1.133). Catalysed by dTDP-4-dehydrorhamnose reductase: A1G_02590.
  Phenylpyruvate <=> L-Phenylalanine. L-Phenylalanine + 2-Oxoglutarate <=> Phenylpyruvate + L-Glutamate (R00694, EC 2.6.1.1). Catalysed by aspartate aminotransferase: A1G_00710.
  trans,trans-Farnesyl diphosphate <=> di-trans,poly-cis-Undecaprenyl diphosphate. trans,trans-Farnesyl diphosphate + 8 Isopentenyl diphosphate <=> di-trans,poly-cis-Undecaprenyl diphosphate + 8 Diphosphate (R06447, EC 2.5.1.31). Catalysed by undecaprenyl diphosphate synthase: A1G_03325.
  trans,trans-Farnesyl diphosphate <=> all-trans-Octaprenyl diphosphate. trans,trans-Farnesyl diphosphate + 5 Isopentenyl diphosphate <=> all-trans-Octaprenyl diphosphate + 5 Diphosphate (R09248, EC 2.5.1.90). Catalysed by octaprenyl-diphosphate synthase: A1G_04100.
  Acyl-carrier protein + Malonyl-CoA <=> Malonyl-[acyl-carrier protein]. Malonyl-CoA + Acyl-carrier protein <=> CoA + Malonyl-[acyl-carrier protein] (R01626, EC 2.3.1.39). Catalysed by [acyl-carrier-protein] S-malonyltransferase: A1G_06190.
  cis-beta-D-Glucosyl-2-hydroxycinnamate <=> cis-2-Hydroxycinnamate. cis-beta-D-Glucosyl-2-hydroxycinnamate + H2O <=> cis-2-Hydroxycinnamate + D-Glucose (R04998, EC 3.2.1.21). Catalysed by beta-glucosidase: A1G_06040.
  Malonyl-CoA <=> Dodecanoyl-[acyl-carrier protein]. Malonyl-CoA + Acetyl-CoA <=> Dodecanoyl-[acyl-carrier protein] (R11671). Catalysed by 3-oxoacyl-[acyl-carrier protein] reductase: fabG (A1G_06495); enoyl-[acyl-carrier protein] reductase I: A1G_02800; [acyl-carrier-protein] S-malonyltransferase: A1G_06190.
  L-Aspartate <=> Oxaloacetate. L-Aspartate + 2-Oxoglutarate <=> Oxaloacetate + L-Glutamate (R00355, EC 2.6.1.1). Catalysed by aspartate aminotransferase: A1G_00710.
  Pyruvate <=> Acetyl-CoA. Pyruvate + CoA + NAD+ <=> Acetyl-CoA + CO2 + NADH + H+ (R00209, EC 1.2.1.104). Catalysed by pyruvate dehydrogenase E1 component subunit alpha: A1G_01985; pyruvate dehydrogenase E1 component subunit beta: A1G_01990; dihydrolipoyl dehydrogenase: A1G_04340, A1G_06780; pyruvate dehydrogenase E2 component (dihydrolipoyllysine-residue acetyltransferase): A1G_03935.
  4-Coumarate <=> 4-Hydroxystyrene. 4-Coumarate <=> 4-Hydroxystyrene + CO2 (R02952, EC 4.1.1.102). Catalysed by flavin prenyltransferase: A1G_04515.
  L-Tyrosine <=> 3-(4-Hydroxyphenyl)pyruvate. L-Tyrosine + 2-Oxoglutarate <=> 3-(4-Hydroxyphenyl)pyruvate + L-Glutamate (R00734, EC 2.6.1.1). Catalysed by aspartate aminotransferase: A1G_00710.
  Dimethylallyl diphosphate <=> tRNA containing 6-isopentenyladenosine. Dimethylallyl diphosphate + tRNA adenine <=> Diphosphate + tRNA containing 6-isopentenyladenosine (R01122, EC 2.5.1.75). Catalysed by tRNA dimethylallyltransferase: miaA (A1G_03725).
  2-Oxoglutarate <=> Succinyl-CoA. 2-Oxoglutarate + CoA + NAD+ <=> Succinyl-CoA + CO2 + NADH + H+ (R08549, EC 1.2.1.105). Catalysed by 2-oxoglutarate dehydrogenase E1 component: A1G_01300; dihydrolipoyl dehydrogenase: A1G_04340, A1G_06780; 2-oxoglutarate dehydrogenase E2 component (dihydrolipoamide succinyltransferase): A1G_01290.
  N-Acetyl-L-glutamate <=> N-Acetyl-L-glutamate 5-phosphate. ATP + N-Acetyl-L-glutamate <=> ADP + N-Acetyl-L-glutamate 5-phosphate (R02649, EC 2.7.2.8). Catalysed by acetylglutamate kinase: A1G_00805.
  Uroporphyrinogen I <=> Coproporphyrinogen I. Uroporphyrinogen I <=> Coproporphyrinogen I + 4 CO2 (R04972, EC 4.1.1.37). Catalysed by uroporphyrinogen decarboxylase: hemE.
  Heme <=> Heme O. Heme + H2O + trans,trans-Farnesyl diphosphate <=> Heme O + Diphosphate (R07411, EC 2.5.1.141). Catalysed by heme o synthase: A1G_02655.
  Heme O <=> Heme A. Heme O + H2O + 2 Acceptor <=> Heme A + 2 Reduced acceptor (R07412, EC 1.17.99.9). Catalysed by heme a synthase: A1G_01955.
  2-Oxo-5-methylthiopentanoic acid <=> Homomethionine. 2-Oxo-5-methylthiopentanoic acid + L-Amino acid <=> Homomethionine + 2-Oxo acid (R08622, EC 2.6.1.-). Catalysed by branched-chain amino acid aminotransferase: A1G_03340.
  CDP-diacylglycerol <=> Phosphatidylserine. CDP-diacylglycerol + L-Serine <=> CMP + Phosphatidylserine (R01800, EC 2.7.8.8). Catalysed by CDP-diacylglycerol---serine O-phosphatidyltransferase: A1G_01865.
  Phosphatidylserine <=> Phosphatidylethanolamine. Phosphatidylserine <=> Phosphatidylethanolamine + CO2 (R02055, EC 4.1.1.65). Catalysed by phosphatidylserine decarboxylase: A1G_01860.
  Phosphatidylethanolamine <=> Phosphatidate. Phosphatidylethanolamine + H2O <=> Ethanolamine + Phosphatidate (R02051, EC 3.1.4.4). Catalysed by phospholipase D: A1G_06970.
  Phosphatidate <=> CDP-diacylglycerol. CTP + Phosphatidate <=> Diphosphate + CDP-diacylglycerol (R01799, EC 2.7.7.41). Catalysed by phosphatidate cytidylyltransferase: A1G_03320.
  Phosphatidylcholine <=> Phosphatidate. Phosphatidylcholine + H2O <=> Phosphatidate + Choline (R01310, EC 3.1.4.4). Catalysed by phospholipase D: A1G_06970.
  Phosphatidate <=> 1-Acyl-sn-glycerol 3-phosphate. Phosphatidate + CoA <=> 1-Acyl-sn-glycerol 3-phosphate + Acyl-CoA (R02241, EC 2.3.1.51). Catalysed by 1-acyl-sn-glycerol-3-phosphate acyltransferase: A1G_04025.
  ADP <=> ATP. ATP + NDP <=> ADP + Nucleoside triphosphate (R00331, EC 2.7.4.6). Catalysed by nucleoside-diphosphate kinase: ndk (A1G_00525).
  sn-Glycerol 3-phosphate <=> Glycerone phosphate. sn-Glycerol 3-phosphate + NAD+ <=> Glycerone phosphate + NADH + H+ (R00842, EC 1.1.1.94). Catalysed by glycerol-3-phosphate dehydrogenase (NAD(P)+): gpsA (A1G_03470).
  sn-Glycerol 3-phosphate <=> Glycerone phosphate. sn-Glycerol 3-phosphate + NADP+ <=> Glycerone phosphate + NADPH + H+ (R00844, EC 1.1.1.94). Catalysed by glycerol-3-phosphate dehydrogenase (NAD(P)+): gpsA.
  2-Polyprenyl-6-methoxyphenol <=> 2-Polyprenyl-6-methoxy-1,4-benzoquinone. 2-Polyprenyl-6-methoxyphenol + Oxygen <=> 2-Polyprenyl-6-methoxy-1,4-benzoquinone + H2O (R08773, EC 1.14.13.-). Catalysed by 2-octaprenyl-6-methoxyphenol hydroxylase: A1G_04705.
  2-Polyprenyl-6-methoxy-1,4-benzoquinone <=> 2-Polyprenyl-3-methyl-6-methoxy-1,4-benzoquinone. 2-Polyprenyl-6-methoxy-1,4-benzoquinone + S-Adenosyl-L-methionine <=> 2-Polyprenyl-3-methyl-6-methoxy-1,4-benzoquinone + S-Adenosyl-L-homocysteine (R08774). Catalysed by demethylmenaquinone methyltransferase / 2-methoxy-6-polyprenyl-1,4-benzoquinol methylase: ubiE.
  2-Polyprenyl-3-methyl-6-methoxy-1,4-benzoquinone <=> 2-Polyprenyl-3-methyl-5-hydroxy-6-methoxy-1,4-benzoquinone. 2-Polyprenyl-3-methyl-6-methoxy-1,4-benzoquinone + Reduced acceptor + Oxygen <=> 2-Polyprenyl-3-methyl-5-hydroxy-6-methoxy-1,4-benzoquinone + Acceptor + H2O (R08775, EC 1.14.13.-). Catalysed by 3-demethoxyubiquinol 3-hydroxylase: A1G_01365.
  D-Ribose 5-phosphate <=> D-Ribulose 5-phosphate (R01056, EC 5.3.1.6). Catalysed by ribose 5-phosphate isomerase B: A1G_02295.
  2-Oxoadipate <=> Glutaryl-CoA. 2-Oxoadipate + CoA + NAD+ <=> Glutaryl-CoA + CO2 + NADH + H+ (R01933, EC 1.2.1.-). Catalysed by dihydrolipoyl dehydrogenase: A1G_04340, A1G_06780; 2-oxoglutarate dehydrogenase E2 component (dihydrolipoamide succinyltransferase): A1G_01290.
  Propanoyl-CoA <=> (S)-Methylmalonyl-CoA. ATP + Propanoyl-CoA + HCO3- <=> ADP + Orthophosphate + (S)-Methylmalonyl-CoA (R01859, EC 6.4.1.3). Catalysed by propionyl-CoA carboxylase alpha subunit: A1G_05265; propionyl-CoA carboxylase beta subunit: A1G_05270.
  Isocitrate <=> Oxalosuccinate. Isocitrate + NADP+ <=> Oxalosuccinate + NADPH + H+ (R01899, EC 1.1.1.42). Catalysed by isocitrate dehydrogenase: A1G_02020.
  Oxalosuccinate <=> 2-Oxoglutarate. Oxalosuccinate <=> 2-Oxoglutarate + CO2 (R00268, EC 1.1.1.42). Catalysed by isocitrate dehydrogenase: A1G_02020.
  (S)-Malate <=> Fumarate. (S)-Malate <=> Fumarate + H2O (R01082, EC 4.2.1.2). Catalysed by fumarate hydratase, class II: fumC (A1G_05585).
  1D-myo-Inositol 3-phosphate <=> myo-Inositol. 1D-myo-Inositol 3-phosphate + H2O <=> myo-Inositol + Orthophosphate (R01187, EC 3.1.3.25). Catalysed by myo-inositol-1(or 4)-monophosphatase: A1G_01850.
  Succinate <=> Succinyl-CoA. ATP + Succinate + CoA <=> ADP + Orthophosphate + Succinyl-CoA (R00405, EC 6.2.1.5). Catalysed by succinyl-CoA synthetase alpha subunit: A1G_03360; succinyl-CoA synthetase beta subunit: sucC (A1G_03365).
  Succinate <=> Fumarate. Quinone + Succinate <=> Hydroquinone + Fumarate (R02164, EC 1.3.5.1). Catalysed by succinate dehydrogenase flavoprotein subunit: sdhA (A1G_00980); succinate dehydrogenase iron-sulfur subunit: sdhB (A1G_00440); succinate dehydrogenase cytochrome b subunit: A1G_00965; succinate dehydrogenase membrane anchor subunit: A1G_00975.
  Fe-coproporphyrin III <=> Coproporphyrin III. Fe-coproporphyrin III + 2 H+ <=> Coproporphyrin III + Fe2+ (R11329, EC 4.99.1.9). Catalysed by protoporphyrin/coproporphyrin ferrochelatase: hemH.
  AMP <=> ADP. ATP + AMP <=> 2 ADP (R00127, EC 2.7.4.3). Catalysed by adenylate kinase: adk (A1G_05450).
  L-Leucine <=> 4-Methyl-2-oxopentanoate. L-Leucine + 2-Oxoglutarate <=> 4-Methyl-2-oxopentanoate + L-Glutamate (R01090, EC 2.6.1.42). Catalysed by branched-chain amino acid aminotransferase: A1G_03340.
  Apo-[acyl-carrier protein] <=> Acyl-carrier protein. CoA + Apo-[acyl-carrier protein] <=> Adenosine 3',5'-bisphosphate + Acyl-carrier protein (R01625, EC 2.7.8.7). Catalysed by holo-[acyl-carrier protein] synthase: acpS (A1G_04865).
  Prunasin <=> Mandelonitrile. Prunasin + H2O <=> Mandelonitrile + D-Glucose (R02558, EC 3.2.1.21). Catalysed by beta-glucosidase: A1G_06040.
  Prunasin <=> Amygdalin. Prunasin + D-Glucose <=> Amygdalin + H2O (R02985, EC 3.2.1.21). Catalysed by beta-glucosidase: A1G_06040.
  1-(5-Phospho-D-ribosyl)-5-amino-4-imidazolecarboxylate <=> 1-(5'-Phosphoribosyl)-5-amino-4-(N-succinocarboxamide)-imidazole. ATP + 1-(5-Phospho-D-ribosyl)-5-amino-4-imidazolecarboxylate + L-Aspartate <=> ADP + Orthophosphate + 1-(5'-Phosphoribosyl)-5-amino-4-(N-succinocarboxamide)-imidazole (R04591, EC 6.3.2.6). Catalysed by phosphoribosylaminoimidazole-succinocarboxamide synthase: A1G_01680.
  2-Octaprenyl-6-methoxy-1,4-benzoquinone <=> 2-Octaprenyl-3-methyl-6-methoxy-1,4-benzoquinone. 2-Octaprenyl-6-methoxy-1,4-benzoquinone + S-Adenosyl-L-methionine <=> 2-Octaprenyl-3-methyl-6-methoxy-1,4-benzoquinone + S-Adenosyl-L-homocysteine (R04990). Catalysed by demethylmenaquinone methyltransferase / 2-methoxy-6-polyprenyl-1,4-benzoquinol methylase: ubiE.
  2-Octaprenyl-3-methyl-5-hydroxy-6-methoxy-1,4-benzoquinone <=> Ubiquinone-8. 2-Octaprenyl-3-methyl-5-hydroxy-6-methoxy-1,4-benzoquinone + S-Adenosyl-L-methionine <=> Ubiquinone-8 + S-Adenosyl-L-homocysteine (R05614, EC 2.1.1.64). Catalysed by 2-polyprenyl-6-hydroxyphenyl methylase / 3-demethylubiquinone-9 3-methyltransferase: A1G_05300.
  Enzyme N6-(dihydrolipoyl)lysine + NAD+ <=> Enzyme N6-(lipoyl)lysine + NADH + H+ (R07618, EC 1.8.1.4). Catalysed by dihydrolipoyl dehydrogenase: A1G_04340, A1G_06780.

[Other genes on the map]
  A1G_03840: pyruvate phosphate dikinase [K01006; EC 2.7.9.1]

The pathway described above: Biosynthesis of secondary metabolites - Rickettsia rickettsii Sheila Smith
KEGG pathway rri01110
Class: Pathway map
